Metabolic pathways - Euzebyella marina (part 7 of 7)
KEGG pathway emar01100
Organism: Euzebyella marina (Prokaryotes > Bacteria > Bacteroidota > Euzebyella)
Derived from the reference map by orthology, which does not show that the pathway is active here.

Further reactions
N-Carbamoylputrescine <=> Putrescine. N-Carbamoylputrescine + H2O <=> Putrescine + CO2 + Ammonia (R01152, EC 3.5.1.53). Catalysed by N-carbamoylputrescine amidase: D1013_19280.
Putrescine <=> N-Acetylputrescine. Acetyl-CoA + Putrescine <=> CoA + N-Acetylputrescine (R01154, EC 2.3.1.57). Catalysed by diamine N-acetyltransferase: D1013_11010.
N1-(3-Aminopropyl)agmatine <=> Spermidine. N1-(3-Aminopropyl)agmatine + H2O <=> Spermidine + Urea (R10347, EC 3.5.3.24). Catalysed by N1-aminopropylagmatine ureohydrolase: speB.
Creatinine <=> Creatine. Creatinine + H2O <=> Creatine (R01884, EC 3.5.2.10). Catalysed by creatinine amidohydrolase: D1013_06210.
L-Glutamate 5-semialdehyde <=> L-Glutamate. L-Glutamate 5-semialdehyde + NAD+ + H2O <=> L-Glutamate + NADH + H+ (R00245, EC 1.2.1.88). Catalysed by 1-pyrroline-5-carboxylate dehydrogenase: pruA.
3'-Phosphoadenylyl sulfate <=> Adenylyl sulfate. 3'-Phosphoadenylyl sulfate + H2O <=> Adenylyl sulfate + Orthophosphate (R00508, EC 3.1.3.7). Catalysed by bifunctional oligoribonuclease and PAP phosphatase NrnA: D1013_14480.
Parapyruvate <=> Pyruvate. Parapyruvate <=> 2 Pyruvate (R00008, EC 4.1.3.17). Catalysed by 4-hydroxy-4-methyl-2-oxoglutarate aldolase: D1013_11450.
D-Galactose <=> D-Tagatose (R13545, EC 5.3.1.4). Catalysed by L-arabinose isomerase: D1013_18610.
Arabinan <=> L-Arabinose. Arabinan + H2O <=> Arabinan + L-Arabinose (R01762, EC 3.2.1.55). Catalysed by alpha-L-arabinofuranosidase: D1013_02460.
sn-Glycerol 3-phosphate <=> Glycerone phosphate. sn-Glycerol 3-phosphate + NAD+ <=> Glycerone phosphate + NADH + H+ (R00842, EC 1.1.1.94). Catalysed by glycerol-3-phosphate dehydrogenase (NAD(P)+): D1013_00040, D1013_20175.
sn-Glycerol 3-phosphate <=> Glycerone phosphate. sn-Glycerol 3-phosphate + NADP+ <=> Glycerone phosphate + NADPH + H+ (R00844, EC 1.1.1.94). Catalysed by glycerol-3-phosphate dehydrogenase (NAD(P)+): D1013_00040, D1013_20175.
sn-Glycerol 3-phosphate <=> Glycerol. ATP + Glycerol <=> ADP + sn-Glycerol 3-phosphate (R00847, EC 2.7.1.30). Catalysed by glycerol kinase: glpK (D1013_00050), glpK (D1013_13915), glpK (D1013_20185).
sn-Glycerol 3-phosphate <=> Glycerone phosphate. sn-Glycerol 3-phosphate + FAD <=> Glycerone phosphate + FADH2 (R00848, EC 1.1.5.3). Catalysed by glycerol-3-phosphate dehydrogenase: D1013_00045, D1013_20180.
1-Organyl-2-lyso-sn-glycero-3-phosphocholine <=> 1-Radyl-2-acyl-sn-glycero-3-phosphocholine. 1-Radyl-2-acyl-sn-glycero-3-phosphocholine + H2O <=> 1-Organyl-2-lyso-sn-glycero-3-phosphocholine + Carboxylate (R07387, EC 3.1.1.4). Catalysed by phospholipase A1/A2: D1013_16645.
1,2-Diacyl-sn-glycerol <=> Phosphatidate. ATP + 1,2-Diacyl-sn-glycerol <=> ADP + Phosphatidate (R02240, EC 2.7.1.107). Catalysed by diacylglycerol kinase (ATP): D1013_12950; diacylglycerol kinase (ATP): D1013_09380.
N-Acetyl-D-glucosamine 6-phosphate <=> D-Glucosamine 6-phosphate. N-Acetyl-D-glucosamine 6-phosphate + H2O <=> D-Glucosamine 6-phosphate + Acetate (R02059, EC 3.5.1.25). Catalysed by N-acetylglucosamine-6-phosphate deacetylase: D1013_18530.
N-Acetyl-D-glucosamine 6-phosphate <=> N-Acetylmuramic acid 6-phosphate. (R)-Lactate + N-Acetyl-D-glucosamine 6-phosphate <=> N-Acetylmuramic acid 6-phosphate + H2O (R08555, EC 4.2.1.126). Catalysed by N-acetylmuramic acid 6-phosphate etherase: murQ (D1013_14350).
1-Aminocyclopropane-1-carboxylate <=> 2-Oxobutanoate. 1-Aminocyclopropane-1-carboxylate + H2O <=> 2-Oxobutanoate + Ammonia (R00997, EC 3.5.99.7). Catalysed by 1-aminocyclopropane-1-carboxylate deaminase: D1013_04730.
Globotriaosylceramide <=> Globoside. H2O + Globoside <=> N-Acetyl-D-galactosamine + Globotriaosylceramide (R05963, EC 3.2.1.52). Catalysed by hexosaminidase: D1013_15640, D1013_18525.
GM3 <=> GM2. GM2 + H2O <=> GM3 + N-Acetyl-D-galactosamine (R06004, EC 3.2.1.52). Catalysed by hexosaminidase: D1013_15640, D1013_18525.
5-Dehydro-4-deoxy-D-glucuronate <=> (4S)-4,6-Dihydroxy-2,5-dioxohexanoate (R04383, EC 5.3.1.17). Catalysed by 4-deoxy-L-threo-5-hexosulose-uronate ketol-isomerase: D1013_02360.
4-Deoxy-L-threo-hex-4-enopyranuronate <=> 5-Dehydro-4-deoxy-D-glucuronate (R13196, EC 4.2.99.25). Catalysed by unsaturated pyranuronate lyase: D1013_17360.
Cardiolipin <=> Phosphatidylglycerol. 2 Phosphatidylglycerol <=> Cardiolipin + Glycerol (R07390, EC 2.7.8.-). Catalysed by cardiolipin synthase A/B: D1013_07490, cls (D1013_10655).
D-Glucose 6-phosphate <=> D-Fructose 6-phosphate (R00771, EC 5.3.1.9). Catalysed by glucose-6-phosphate isomerase: D1013_20010.
Lactosylceramide sulfate <=> Gangliotriaosylceramide-II3 sulfate. Gangliotriaosylceramide-II3 sulfate + H2O <=> Lactosylceramide sulfate + N-Acetyl-D-galactosamine (R12963, EC 3.2.1.52). Catalysed by hexosaminidase: D1013_15640, D1013_18525.
Lactosylceramide <=> Lactosylceramide sulfate. Lactosylceramide sulfate + H2O <=> Lactosylceramide + Sulfate (R12961, EC 3.1.6.8). Catalysed by arylsulfatase A: D1013_16825, D1013_18415.
Glutathione <=> Cys-Gly. Glutathione + H2O <=> Cys-Gly + L-Glutamate (R00494, EC 3.4.19.13). Catalysed by gamma-glutamyltranspeptidase / glutathione hydrolase: ggt (D1013_12645).
Cys-Gly <=> Glycine + L-Cysteine. Cys-Gly + H2O <=> L-Cysteine + Glycine (R00899, EC 3.4.11.2, 3.4.13.-). Catalysed by aminopeptidase N: D1013_12760; dipeptidase D: D1013_14460.
Glutathione <=> (5-L-Glutamyl)-L-amino acid. Glutathione + L-Amino acid <=> Cys-Gly + (5-L-Glutamyl)-L-amino acid (R01262, EC 2.3.2.2). Catalysed by gamma-glutamyltranspeptidase / glutathione hydrolase: ggt.
R-S-Glutathione <=> R-S-Cysteinylglycine. R-S-Glutathione + H2O <=> R-S-Cysteinylglycine + L-Glutamate (R03916, EC 2.3.2.2). Catalysed by gamma-glutamyltranspeptidase / glutathione hydrolase: ggt.
R-S-Cysteinylglycine <=> S-Substituted L-cysteine. R-S-Cysteinylglycine + H2O <=> S-Substituted L-cysteine + Glycine (R04951, EC 3.4.11.2, 3.4.13.-). Catalysed by aminopeptidase N: D1013_12760; dipeptidase D: D1013_14460.
Glutathione disulfide <=> Glutathione. 2 Glutathione + NADP+ <=> Glutathione disulfide + NADPH + H+ (R00115, EC 1.8.1.7). Catalysed by glutathione reductase (NADPH): D1013_07435, D1013_18795.
L-Fucose <=> L-Fuculose (R03163, EC 5.3.1.25, 5.3.1.3). Catalysed by L-fucose/D-arabinose isomerase: D1013_15130.
L-Fucono-1,5-lactone <=> L-Fuconate. L-Fucono-1,5-lactone + H2O <=> L-Fuconate (R10689, EC 3.1.1.120). Catalysed by L-fucono-1,5-lactonase: D1013_11505.
Nitroalkane <=> Nitrite. Ethylnitronate + Oxygen + Reduced FMN <=> Acetaldehyde + Nitrite + FMN + H2O (R00025, EC 1.13.12.16). Catalysed by nitronate monooxygenase: D1013_20130.
4-Carboxy-4-hydroxy-2-oxoadipate <=> Oxaloacetate. 4-Carboxy-4-hydroxy-2-oxoadipate <=> Oxaloacetate + Pyruvate (R00350, EC 4.1.3.17). Catalysed by 4-hydroxy-4-methyl-2-oxoglutarate aldolase: D1013_11450.
4-Hydroxy-2-oxoglutarate <=> Glyoxylate. 4-Hydroxy-2-oxoglutarate <=> Pyruvate + Glyoxylate (R00470, EC 4.1.3.42). Catalysed by 2-dehydro-3-deoxyphosphogluconate aldolase / (4S)-4-hydroxy-2-oxoglutarate aldolase: eda, D1013_11470.
L-Asparagine <=> L-Aspartate. L-Asparagine + H2O <=> L-Aspartate + Ammonia (R00485, EC 3.5.1.1). Catalysed by L-asparaginase: D1013_03405, D1013_03655.
Nitrile <=> Ammonia. Nitrile + 2 H2O <=> Carboxylate + Ammonia (R00540, EC 3.5.5.1). Catalysed by nitrilase: D1013_15645.
L-Asparagine <=> L-Aspartate. ATP + L-Aspartate + L-Glutamine + H2O <=> AMP + Diphosphate + L-Asparagine + L-Glutamate (R00578, EC 6.3.5.4). Catalysed by asparagine synthase (glutamine-hydrolysing): D1013_16510.
ITP <=> IMP. ITP + H2O <=> IMP + Diphosphate (R00720, EC 3.6.1.66). Catalysed by XTP/dITP diphosphohydrolase: D1013_10850.
ITP <=> IDP. ATP + IDP <=> ADP + ITP (R00722, EC 2.7.4.6). Catalysed by nucleoside-diphosphate kinase: D1013_14485.
Ethanol <=> Acetaldehyde. Ethanol + NADP+ <=> Acetaldehyde + NADPH + H+ (R00746, EC 1.1.1.2). Catalysed by alcohol dehydrogenase (NADP+): D1013_08525, D1013_10360, D1013_19175.
Dolichyl phosphate D-mannose <=> GDP-mannose + Dolichyl phosphate. GDP-mannose + Dolichyl phosphate <=> GDP + Dolichyl phosphate D-mannose (R01009, EC 2.4.1.83). Catalysed by dolichol-phosphate mannosyltransferase: D1013_19475.
O-Acetyl-L-homoserine <=> L-Homocysteine. O-Acetyl-L-homoserine + Hydrogen sulfide <=> L-Homocysteine + Acetate (R01287, EC 2.5.1.49). Catalysed by O-acetylhomoserine (thiol)-lyase: D1013_05310.
2-Oxosuccinamate <=> Oxaloacetate. 2-Oxosuccinamate + H2O <=> Oxaloacetate + Ammonia (R00348, EC 3.5.1.3). Catalysed by omega-amidase: D1013_19950.
Acyl-[acyl-carrier protein] <=> trans-2,3-Dehydroacyl-[acyl-carrier protein]. Acyl-[acyl-carrier protein] + NADP+ <=> trans-2,3-Dehydroacyl-[acyl-carrier protein] + NADPH + H+ (R01404, EC 1.3.1.10, 1.3.1.104). Catalysed by enoyl-[acyl-carrier protein] reductase I: D1013_11135; enoyl-[acyl-carrier protein] reductase III: D1013_12460.
1,4-beta-D-Xylan <=> D-Xylose. D-Xylose + 1,4-beta-D-Xylan <=> 1,4-beta-D-Xylan + H2O (R01433, EC 3.2.1.37). Catalysed by xylan 1,4-beta-xylosidase: D1013_04140.
2-Dehydro-3-deoxy-D-xylonate <=> Pyruvate. 2-Dehydro-3-deoxy-D-xylonate <=> Pyruvate + Glycolaldehyde (R01782, EC 4.1.2.28). Catalysed by 2-dehydro-3-deoxy-D-pentonate aldolase: D1013_15070.
2-Dehydro-3-deoxy-D-xylonate <=> 2,5-Dioxopentanoate. 2-Dehydro-3-deoxy-D-xylonate <=> 2,5-Dioxopentanoate + H2O (R09186, EC 4.2.1.141). Catalysed by 2-dehydro-3-deoxy-D-arabinonate dehydratase: D1013_11485.
D-Xylose <=> D-Xylulose (R01432, EC 5.3.1.5). Catalysed by xylose isomerase: xylA.
D-Xylose <=> Xylitol. Xylitol + Oxygen <=> D-Xylose + Hydrogen peroxide (R07152, EC 1.1.3.41). Catalysed by alditol oxidase: D1013_02530.
Cob(I)alamin <=> Cobamide coenzyme. ATP + Cob(I)alamin <=> Triphosphate + Cobamide coenzyme (R01492, EC 2.5.1.17). Catalysed by cob(I)alamin adenosyltransferase: D1013_15425.
Deoxycytidine <=> dCMP. dCMP + H2O <=> Deoxycytidine + Orthophosphate (R01664, EC 3.1.3.5). Catalysed by 5'-nucleotidase: D1013_11090; 5'/3'-nucleotidase: surE.
Deoxycytidine <=> dCMP. ATP + Deoxycytidine <=> ADP + dCMP (R01666, EC 2.7.1.74). Catalysed by deoxyadenosine/deoxycytidine kinase: D1013_05300.
Pyridoxal <=> Pyridoxamine. Pyridoxamine + H2O + Oxygen <=> Pyridoxal + Ammonia + Hydrogen peroxide (R01710, EC 1.4.3.5). Catalysed by pyridoxamine 5'-phosphate oxidase: D1013_06780, pdxH.
Pyridoxal <=> Pyridoxine. Pyridoxine + Oxygen <=> Pyridoxal + Hydrogen peroxide (R01711, EC 1.4.3.5). Catalysed by pyridoxamine 5'-phosphate oxidase: D1013_06780, pdxH.
(R)-S-Lactoylglutathione <=> (R)-Lactate. (R)-S-Lactoylglutathione + H2O <=> Glutathione + (R)-Lactate (R01736, EC 3.1.2.6). Catalysed by hydroxyacylglutathione hydrolase: D1013_07845, D1013_09565, D1013_16835.
D-Glucosamine <=> D-Glucosaminide. D-Glucosamine + D-Glucosaminide <=> D-Glucosaminide + H2O (R01966, EC 3.2.1.165). Catalysed by exo-1,4-beta-D-glucosaminidase: D1013_15210.
O-Acetyl-L-homoserine <=> L-Homocysteine. O-Acetyl-L-homoserine + Thiosulfate + Thioredoxin + H+ <=> L-Homocysteine + Sulfite + Thioredoxin disulfide + Acetate (R02026). Catalysed by O-acetylhomoserine (thiol)-lyase: D1013_05310.
(S)-Lactaldehyde <=> Methylglyoxal. (S)-Lactaldehyde + NADP+ <=> Methylglyoxal + NADPH + H+ (R02260, EC 1.1.1.283). Catalysed by methylglyoxal/glyoxal reductase: D1013_01385.
Arachidonate <=> Phosphatidylcholine. Phosphatidylcholine + H2O <=> 1-Acyl-sn-glycero-3-phosphocholine + Arachidonate (R01317, EC 3.1.1.4). Catalysed by phospholipase A1/A2: D1013_16645.
Nicotinamide-beta-riboside <=> Nicotinamide. Nicotinamide-beta-riboside + Orthophosphate <=> Nicotinamide + alpha-D-Ribose 1-phosphate (R02294, EC 2.4.2.1). Catalysed by purine-nucleoside phosphorylase: D1013_18125.
Nicotinamide-beta-riboside <=> Nicotinamide D-ribonucleotide. Nicotinamide D-ribonucleotide + H2O <=> Nicotinamide-beta-riboside + Orthophosphate (R02323, EC 3.1.3.5). Catalysed by 5'-nucleotidase: D1013_11090; 5'/3'-nucleotidase: surE.
Nicotinamide D-ribonucleotide <=> NAD+. ATP + Nicotinamide D-ribonucleotide <=> Diphosphate + NAD+ (R00137, EC 2.7.7.18). Catalysed by nicotinate-nucleotide adenylyltransferase: D1013_02070.
L-Rhamnose <=> L-Rhamnulose (R02437, EC 5.3.1.14). Catalysed by L-rhamnose isomerase / sugar isomerase: D1013_02340.
Deoxycytidine <=> Deoxyuridine. Deoxycytidine + H2O <=> Deoxyuridine + Ammonia (R02485, EC 3.5.4.5). Catalysed by cytidine deaminase: D1013_05100.
Deoxyuridine <=> dUMP. ATP + Deoxyuridine <=> ADP + dUMP (R02099, EC 2.7.1.21). Catalysed by thymidine kinase: D1013_00290.
Deoxyuridine <=> dUMP. dUMP + H2O <=> Deoxyuridine + Orthophosphate (R02102, EC 3.1.3.5). Catalysed by 5'-nucleotidase: D1013_11090; 5'/3'-nucleotidase: surE.
Deoxyuridine <=> Uracil. Deoxyuridine + Orthophosphate <=> Uracil + 2-Deoxy-D-ribose 1-phosphate (R02484, EC 2.4.2.3, 2.4.2.4, 2.4.2.1). Catalysed by uridine phosphorylase: D1013_12510; thymidine phosphorylase: D1013_07520; purine-nucleoside phosphorylase: D1013_18125.
(R)-S-Lactoylglutathione <=> Methylglyoxal. (R)-S-Lactoylglutathione <=> Glutathione + Methylglyoxal (R02530, EC 4.4.1.5). Catalysed by lactoylglutathione lyase: D1013_13580.
beta-D-Fructose 6-phosphate <=> alpha-D-Glucose 6-phosphate. alpha-D-Glucose 6-phosphate <=> beta-D-Fructose 6-phosphate (R02740, EC 5.3.1.9). Catalysed by glucose-6-phosphate isomerase: D1013_20010.
3-Oxoacyl-[acyl-carrier protein] <=> (3R)-3-Hydroxyacyl-[acyl-carrier protein]. (3R)-3-Hydroxyacyl-[acyl-carrier protein] + NADP+ <=> 3-Oxoacyl-[acyl-carrier protein] + NADPH + H+ (R02767, EC 1.1.1.100). Catalysed by 3-oxoacyl-[acyl-carrier protein] reductase: D1013_04965, fabG, D1013_17365.
(3R)-3-Hydroxyacyl-[acyl-carrier protein] <=> trans-2,3-Dehydroacyl-[acyl-carrier protein]. (3R)-3-Hydroxyacyl-[acyl-carrier protein] <=> trans-2,3-Dehydroacyl-[acyl-carrier protein] + H2O (R10208, EC 4.2.1.59). Catalysed by 3-hydroxyacyl-[acyl-carrier-protein] dehydratase: D1013_12455, D1013_19085; UDP-3-O-[3-hydroxymyristoyl] N-acetylglucosamine deacetylase / 3-hydroxyacyl-[acyl-carrier-protein] dehydratase: D1013_11845.
UDP-N-acetylmuramoyl-L-alanine <=> UDP-N-acetylmuramoyl-L-alanyl-D-glutamate. ATP + UDP-N-acetylmuramoyl-L-alanine + D-Glutamate <=> ADP + Orthophosphate + UDP-N-acetylmuramoyl-L-alanyl-D-glutamate (R02783, EC 6.3.2.9). Catalysed by UDP-N-acetylmuramoylalanine--D-glutamate ligase: murD (D1013_05760).
UDP-N-acetylmuramoyl-L-alanyl-gamma-D-glutamyl-L-lysine <=> UDPMurNAc(oyl-L-Ala-D-gamma-Glu-L-Lys-D-Ala-D-Ala). ATP + UDP-N-acetylmuramoyl-L-alanyl-gamma-D-glutamyl-L-lysine + D-Alanyl-D-alanine <=> ADP + Orthophosphate + UDPMurNAc(oyl-L-Ala-D-gamma-Glu-L-Lys-D-Ala-D-Ala) (R04573, EC 6.3.2.10). Catalysed by UDP-N-acetylmuramoyl-tripeptide--D-alanyl-D-alanine ligase: murF.
UDPMurNAc(oyl-L-Ala-D-gamma-Glu-L-Lys-D-Ala-D-Ala) <=> MurAc(oyl-L-Ala-D-gamma-Glu-L-Lys-D-Ala-D-Ala)-diphospho-undecaprenol. UDPMurNAc(oyl-L-Ala-D-gamma-Glu-L-Lys-D-Ala-D-Ala) + di-trans,poly-cis-Undecaprenyl phosphate <=> UMP + MurAc(oyl-L-Ala-D-gamma-Glu-L-Lys-D-Ala-D-Ala)-diphospho-undecaprenol (R05629, EC 2.7.8.13). Catalysed by phospho-N-acetylmuramoyl-pentapeptide-transferase: D1013_05755.
MurAc(oyl-L-Ala-D-gamma-Glu-L-Lys-D-Ala-D-Ala)-diphospho-undecaprenol <=> Undecaprenyl-diphospho-N-acetylmuramoyl-(N-acetylglucosamine)-L-alanyl-gamma-D-glutamyl-L-lysyl-D-alanyl-D-alanine. MurAc(oyl-L-Ala-D-gamma-Glu-L-Lys-D-Ala-D-Ala)-diphospho-undecaprenol + UDP-N-acetyl-alpha-D-glucosamine <=> Undecaprenyl-diphospho-N-acetylmuramoyl-(N-acetylglucosamine)-L-alanyl-gamma-D-glutamyl-L-lysyl-D-alanyl-D-alanine + UDP (R05662, EC 2.4.1.227). Catalysed by UDP-N-acetylglucosamine--N-acetylmuramyl-(pentapeptide) pyrophosphoryl-undecaprenol N-acetylglucosamine transferase: murG.
XTP <=> Xanthosine 5'-phosphate. XTP + H2O <=> Xanthosine 5'-phosphate + Diphosphate (R02720, EC 3.6.1.66). Catalysed by XTP/dITP diphosphohydrolase: D1013_10850.
Pantetheine <=> Pantetheine 4'-phosphate. ATP + Pantetheine <=> ADP + Pantetheine 4'-phosphate (R02971, EC 2.7.1.33). Catalysed by type III pantothenate kinase: D1013_18090.
UDP-N-acetylmuramoyl-L-alanine <=> UDP-N-acetylmuramate. ATP + UDP-N-acetylmuramate + L-Alanine <=> ADP + Orthophosphate + UDP-N-acetylmuramoyl-L-alanine (R03193, EC 6.3.2.8). Catalysed by UDP-N-acetylmuramate--alanine ligase: D1013_05775.
3'-AMP <=> Adenosine. 3'-AMP + H2O <=> Adenosine + Orthophosphate (R01562, EC 3.1.3.6). Catalysed by 5'/3'-nucleotidase: surE.
3'-UMP <=> Uridine. 3'-UMP + H2O <=> Uridine + Orthophosphate (R01877, EC 3.1.3.6). Catalysed by 5'/3'-nucleotidase: surE.
Carbamate <=> Carbamoyl phosphate. ATP + Carbamate <=> ADP + Carbamoyl phosphate (R01395, EC 6.3.5.5). Catalysed by carbamoyl-phosphate synthase large subunit: D1013_10675, D1013_14195; carbamoyl-phosphate synthase small subunit: D1013_17110.
D-Allose 6-phosphate <=> D-Allulose 6-phosphate (R09030, EC 5.3.1.6). Catalysed by ribose 5-phosphate isomerase B: D1013_00970.
L-Selenocysteine <=> L-Alanine + Hydrogen selenide. L-Selenocysteine + Reduced acceptor <=> Hydrogen selenide + L-Alanine + Acceptor (R03599, EC 4.4.1.16). Catalysed by cysteine desulfurase / selenocysteine lyase: D1013_01635.
Selenophosphoric acid <=> L-Selenocysteinyl-tRNA(Sec). L-Seryl-tRNA(Sec) + Selenophosphoric acid <=> L-Selenocysteinyl-tRNA(Sec) + Orthophosphate (R08219, EC 2.9.1.1). Catalysed by L-seryl-tRNA(Ser) seleniumtransferase: D1013_18855.
Linoleate <=> Phosphatidylcholine. Phosphatidylcholine + H2O <=> 1-Acyl-sn-glycero-3-phosphocholine + Linoleate (R07064, EC 3.1.1.4). Catalysed by phospholipase A1/A2: D1013_16645.
Glutaminyl-tRNA <=> L-Glutamine. ATP + L-Glutamine + tRNA(Gln) <=> AMP + Diphosphate + Glutaminyl-tRNA (R03652, EC 6.1.1.18). Catalysed by glutaminyl-tRNA synthetase: D1013_01020.
2-Dehydro-3-deoxy-L-fuconate <=> L-Fuconate. L-Fuconate <=> 2-Dehydro-3-deoxy-L-fuconate + H2O (R03688, EC 4.2.1.68). Catalysed by L-fuconate dehydratase: D1013_02870.
Phylloquinone <=> Phylloquinol. Phylloquinone + NADH + H+ <=> Phylloquinol + NAD+ (R03816, EC 1.6.5.2). Catalysed by NAD(P)H dehydrogenase (quinone): D1013_05700; NAD(P)H dehydrogenase (quinone): D1013_16935.
3'-CMP <=> Cytidine. 3'-CMP + H2O <=> Cytidine + Orthophosphate (R02370, EC 3.1.3.6). Catalysed by 5'/3'-nucleotidase: surE.
Globoside <=> alpha-D-Galactosyl-(1->4)-beta-D-galactosyl-(1->4)-beta-D-glucosyl-(1<->1)-ceramide. alpha-D-Galactosyl-(1->4)-beta-D-galactosyl-(1->4)-beta-D-glucosyl-(1<->1)-ceramide + N-Acetyl-D-galactosamine <=> Globoside + H2O (R04184, EC 3.2.1.52). Catalysed by hexosaminidase: D1013_15640, D1013_18525.
N-Acetyl-D-galactosaminyl-(N-acetylneuraminyl)-D-galactosyl-D-glucosylceramide <=> GM3. N-Acetyl-D-galactosaminyl-(N-acetylneuraminyl)-D-galactosyl-D-glucosylceramide + H2O <=> GM3 + N-Acetyl-D-galactosamine (R04586, EC 3.2.1.52). Catalysed by hexosaminidase: D1013_15640, D1013_18525.
Se-Methyl-L-selenocysteine <=> Methaneselenol. Se-Methyl-L-selenocysteine + H2O <=> Pyruvate + Ammonia + Methaneselenol (R09366, EC 4.4.1.1). Catalysed by cystathionine gamma-lyase: D1013_20095.
Selenohomocysteine <=> L-Selenomethionine. Selenohomocysteine + 5-Methyltetrahydropteroyltri-L-glutamate <=> L-Selenomethionine + Tetrahydropteroyltri-L-glutamate (R09365, EC 2.1.1.13, 2.1.1.14). Catalysed by 5-methyltetrahydrofolate--homocysteine methyltransferase: D1013_05375, D1013_05385; 5-methyltetrahydropteroyltriglutamate--homocysteine methyltransferase: D1013_17070.
L-Selenomethionine <=> Methaneselenol. L-Selenomethionine + H2O <=> Methaneselenol + Ammonia + 2-Oxobutanoate (R04770, EC 4.4.1.1). Catalysed by cystathionine gamma-lyase: D1013_20095.
L-Selenomethionine <=> Selenomethionyl-tRNA(Met). ATP + L-Selenomethionine + tRNA(Met) <=> AMP + Diphosphate + Selenomethionyl-tRNA(Met) (R04773, EC 6.1.1.10). Catalysed by methionyl-tRNA synthetase: D1013_18910.
GA2 <=> Lactosylceramide. GA2 + H2O <=> Lactosylceramide + N-Acetyl-D-galactosamine (R03492, EC 3.2.1.52). Catalysed by hexosaminidase: D1013_15640, D1013_18525.
Guanosine 3'-phosphate <=> Guanosine. Guanosine 3'-phosphate + H2O <=> Guanosine + Orthophosphate (R02148, EC 3.1.3.6). Catalysed by 5'/3'-nucleotidase: surE.
cis-2-Chloro-4-carboxymethylenebut-2-en-1,4-olide <=> 2-Chloromaleylacetate. cis-2-Chloro-4-carboxymethylenebut-2-en-1,4-olide + H2O <=> 2-Chloromaleylacetate (R05511, EC 3.1.1.45). Catalysed by carboxymethylenebutenolidase: D1013_05805.
D-Galactarate <=> 5-Dehydro-4-deoxy-D-glucarate. D-Galactarate <=> 5-Dehydro-4-deoxy-D-glucarate + H2O (R05608, EC 4.2.1.42). Catalysed by galactarate dehydratase: garD (D1013_02400).
L-Allothreonine <=> Glycine. L-Allothreonine <=> Glycine + Acetaldehyde (R06171, EC 4.1.2.48). Catalysed by threonine aldolase: D1013_13285.
(6Z,9Z,12Z)-Octadecatrienoic acid <=> Linoleate. Linoleate + 2 Reduced ferredoxin + Oxygen + 2 H+ <=> (6Z,9Z,12Z)-Octadecatrienoic acid + 2 Oxidized ferredoxin + 2 H2O (R07063, EC 1.14.19.46). Catalysed by sn-1 linoleoyl-lipid 6-desaturase: D1013_05915, D1013_15030.
1-(1-Alkenyl)-sn-glycero-3-phosphoethanolamine <=> O-1-Alk-1-enyl-2-acyl-sn-glycero-3-phosphoethanolamine. O-1-Alk-1-enyl-2-acyl-sn-glycero-3-phosphoethanolamine + H2O <=> 1-(1-Alkenyl)-sn-glycero-3-phosphoethanolamine + Carboxylate (R07379, EC 3.1.1.4). Catalysed by phospholipase A1/A2: D1013_16645.
4-Fluoromuconolactone <=> 2-Maleylacetate. 4-Fluoromuconolactone + H2O <=> 2-Maleylacetate + Hydrofluoric acid (R08121, EC 3.1.1.45). Catalysed by carboxymethylenebutenolidase: D1013_05805.
1D-chiro-Inositol <=> 1-Keto-D-chiro-inositol. 1D-chiro-Inositol + NAD+ <=> 1-Keto-D-chiro-inositol + NADH + H+ (R09951, EC 1.1.1.369). Catalysed by myo-inositol 2-dehydrogenase / D-chiro-inositol 1-dehydrogenase: D1013_10195.
1-Keto-D-chiro-inositol <=> 2,4,6/3,5-Pentahydroxycyclohexanone (R09952, EC 5.3.99.11). Catalysed by 2-keto-myo-inositol isomerase: D1013_05615.
Linamarin <=> Acetone cyanohydrin. Linamarin + H2O <=> Acetone cyanohydrin + beta-D-Glucose (R10040, EC 3.2.1.21). Catalysed by beta-glucosidase: bglX, D1013_04630; beta-glucosidase: D1013_00485.
L-Allothreonine <=> L-2-Amino-3-oxobutanoic acid. L-Allothreonine + NADP+ <=> L-2-Amino-3-oxobutanoic acid + NADPH + H+ (R10851, EC 1.1.1.381). Catalysed by 3-hydroxy acid dehydrogenase / malonic semialdehyde reductase: D1013_00140.
(S)-2-Aminobutanoate <=> 2-Oxobutanoate. (S)-2-Aminobutanoate + 2-Oxoglutarate <=> 2-Oxobutanoate + L-Glutamate (R10991, EC 2.6.1.42). Catalysed by branched-chain amino acid aminotransferase: D1013_13635, D1013_16070.
Isomaltose <=> D-Glucose. Isomaltose + H2O <=> alpha-D-Glucose + D-Glucose (R01718, EC 3.2.1.10). Catalysed by oligo-1,6-glucosidase: D1013_08290.
H. pylori KDO2-lipid IVA <=> Stearoyl-KDO2-lipid IVA. Octadecanoyl-[acyl-carrier protein] + H. pylori KDO2-lipid IVA <=> Stearoyl-KDO2-lipid IVA + Acyl-carrier protein (R12193, EC 2.3.1.-). Catalysed by Kdo2-lipid IVA lauroyltransferase/acyltransferase: D1013_12620.
Daidzin <=> Daidzein. Daidzin + H2O <=> Daidzein + beta-D-Glucose (R13051, EC 3.2.1.21). Catalysed by beta-glucosidase: bglX, D1013_04630; beta-glucosidase: D1013_00485.
beta-L-Fucopyranose <=> L-Fucono-1,5-lactone. beta-L-Fucopyranose + NADP+ <=> L-Fucono-1,5-lactone + NADPH + H+ (R13105, EC 1.1.1.435). Catalysed by L-fucose dehydrogenase: D1013_11500.
Acyl-[acyl-carrier protein] + Malonyl-[acyl-carrier protein] <=> 3-Oxoacyl-[acyl-carrier protein] + CO2 + Acyl-carrier protein (R02768, EC 2.3.1.179, 2.3.1.41). Catalysed by 3-oxoacyl-[acyl-carrier-protein] synthase I: D1013_18975, D1013_19035; 3-oxoacyl-[acyl-carrier-protein] synthase II: fabF, D1013_12450, D1013_19055, D1013_19060, D1013_19790.

Other genes on the map
D1013_13070: cytochrome C oxidase subunit III [K00406]
D1013_13075: CcoQ/FixQ family Cbb3-type cytochrome c oxidase assembly chaperone [K00407]
atpB (D1013_01320): ATP synthase F0 subunit A [K02108]
D1013_01330: F0F1 ATP synthase subunit B [K02109]
atpE (D1013_01325): ATP synthase F0 subunit C [K02110]
D1013_01340: F0F1 ATP synthase subunit alpha [K02111; EC 7.1.2.2, 7.2.2.1]
D1013_19855: F0F1 ATP synthase subunit beta [K02112; EC 7.1.2.2, 7.2.2.1]
atpH (D1013_01335): ATP synthase F1 subunit delta [K02113]
D1013_19850: F0F1 ATP synthase subunit epsilon [K02114]
atpG (D1013_01345): ATP synthase F1 subunit gamma [K02115]
D1013_03845: cytochrome c oxidase subunit I [K02274; EC 7.1.1.9]
D1013_03840: cytochrome c oxidase subunit II [K02275; EC 7.1.1.9]
D1013_03920: heme-copper oxidase subunit III [K02276; EC 7.1.1.9]
D1013_03925: cytochrome oxidase subunit III [K02276; EC 7.1.1.9]
D1013_03930: hypothetical protein [K02277; EC 7.1.1.9]
nagB (D1013_14360): glucosamine-6-phosphate deaminase [K02564; EC 3.5.99.6]
D1013_18545: glucosamine-6-phosphate deaminase [K02564; EC 3.5.99.6]
D1013_05745: PASTA domain-containing protein [K03587; EC 3.4.16.4]
D1013_03030: NAD(P)/FAD-dependent oxidoreductase [K03885; EC 1.6.5.9]
D1013_07010: NAD(P)/FAD-dependent oxidoreductase [K03885; EC 1.6.5.9]
D1013_07600: NAD(P)/FAD-dependent oxidoreductase [K03885; EC 1.6.5.9]
D1013_01470: penicillin-binding protein [K05366; EC 2.4.99.28, 3.4.16.4]
D1013_06605: penicillin-binding protein [K05366; EC 2.4.99.28, 3.4.16.4]
mrdA (D1013_17975): penicillin-binding protein 2 [K05515; EC 3.4.16.4]
D1013_10305: D-alanyl-D-alanine carboxypeptidase [K07259; EC 3.4.16.4, 3.4.21.-]
D1013_02850: PKD domain-containing protein [K08738]
D1013_10510: PKD domain-containing protein [K08738]
ccoN (D1013_13080): cytochrome-c oxidase, cbb3-type subunit I [K15862; EC 7.1.1.9]
D1013_02665: DoxX family membrane protein [K16937; EC 1.8.5.2]
D1013_00765: hypothetical protein [K21162]
D1013_02185: hypothetical protein [K21162]
D1013_02490: hypothetical protein [K21162]
D1013_14320: hypothetical protein [K21162]
D1013_18355: CRTAC1 family protein [K21162]
D1013_18360: hypothetical protein [K21162]
D1013_01695: serine hydrolase [K21469; EC 3.4.16.4]

Modules complete in this genome
Lysine biosynthesis, DAP aminotransferase pathway, aspartate => lysine (M00527)
Valine/isoleucine biosynthesis, pyruvate => valine / 2-oxobutanoate => isoleucine (M00019)
Tryptophan biosynthesis, chorismate => tryptophan (M00023)
C10-C20 isoprenoid biosynthesis, bacteria (M00364)
Histidine biosynthesis, PRPP => histidine (M00026)
Methionine degradation (M00035)
De novo purine biosynthesis, PRPP + glutamine => IMP (M00048)
Adenine ribonucleotide biosynthesis, IMP => ADP,ATP (M00049)
Guanine ribonucleotide biosynthesis, IMP => GDP,GTP (M00050)
Pyrimidine ribonucleotide biosynthesis, UMP => UDP/UTP,CDP/CTP (M00052)
Cytochrome c oxidase, cbb3-type (M00156)
Deoxyribonucleotide biosynthesis, ADP/GDP/CDP/UDP => dATP/dGTP/dCTP/dUTP (M00053)
beta-Oxidation, acyl-CoA synthesis (M00086)
CMP-KDO biosynthesis, ribulose-5P => CMP-KDO (M00063)
Cysteine biosynthesis, homocysteine + serine => cysteine (M00338)
Citrate cycle, first carbon oxidation, oxaloacetate => 2-oxoglutarate (M00010)
Citrate cycle, second carbon oxidation, 2-oxoglutarate => oxaloacetate (M00011)
Glycolysis, core module involving three-carbon compounds (M00002)
Gluconeogenesis, oxaloacetate => fructose-6P (M00003)
Pentose phosphate pathway (Pentose phosphate cycle) (M00004)
PRPP biosynthesis, ribose-5P => PRPP (M00005)
Pentose phosphate pathway, oxidative phase, glucose-6P => ribulose-5P (M00006)
Glycolysis (Embden-Meyerhof pathway), glucose => pyruvate (M00001)
Pentose phosphate pathway, non-oxidative phase, fructose-6P => ribose-5P (M00007)
Citrate cycle (TCA cycle, Krebs cycle) (M00009)
Proline biosynthesis, glutamate => proline (M00015)
Threonine biosynthesis, aspartate => homoserine => threonine (M00018)
Coenzyme A biosynthesis, pantothenate => CoA (M00120)
Heme biosynthesis, plants and bacteria, glutamate => heme (M00121)
Biotin biosynthesis, pimeloyl-ACP/CoA => biotin (M00123)
Lycopene biosynthesis, geranylgeranyl-PP => lycopene (M00097)
Isoleucine biosynthesis, pyruvate => 2-oxobutanoate (M00535)
Cytochrome c oxidase, prokaryotes (M00155)
Glycine cleavage system (M00621)
Isoleucine biosynthesis, threonine => 2-oxobutanoate => isoleucine (M00570)
Galacturonate degradation, bacteria, galacturonate => pyruvate + glyceraldehyde-3P (M00631)
F-type ATPase, prokaryotes and chloroplasts (M00157)
Leucine biosynthesis, 2-oxoisovalerate => 2-oxoisocaproate (M00432)
Fatty acid biosynthesis, initiation (M00082)
Fatty acid biosynthesis, elongation (M00083)
CAM (Crassulacean acid metabolism), dark (M00168)
Pyruvate oxidation, pyruvate => acetyl-CoA (M00307)
Phosphatidylethanolamine (PE) biosynthesis, PA => PS => PE (M00093)
dTDP-L-Rha biosynthesis, Glc-1P => dTDP-L-Rha (M00793)
Lipoic acid biosynthesis, plants and bacteria, octanoyl-ACP => dihydrolipoyl-E2/H (M00881)
Proline degradation, proline => glutamate (M00970)
Proline metabolism (M00972)
Guanine ribonucleotide degradation, GMP => Urate (M00959)
Thiamine salvage pathway, HMP/HET => TMP (M00899)
GDP-L-Fuc biosynthesis, GDP-Man => GDP-L-Fuc (M01016)
UDP-GalNAcA biosynthesis, UDP-GlcNAc => UDP-GalNAcA (M01036)
UDP-GlcA/GalA biosynthesis, UDP-Glc => UDP-GlcA => UDP-GalA (M00999)
UDP-ManNAc3NAcA biosynthesis, UDP-GlcNAc => UDP-ManNAc3NAcA (M01035)
Zeaxanthin biosynthesis, lycopene => beta-carotene => zeaxanthin (M01045)
GDP-Man biosynthesis, Fru-6P => GDP-Man (M01000)

Related pathways
Glycolysis / Gluconeogenesis; Citrate cycle (TCA cycle); Pentose phosphate pathway; Pentose and glucuronate interconversions; Fructose and mannose metabolism; Galactose metabolism; Ascorbate and aldarate metabolism; Fatty acid biosynthesis; Fatty acid degradation; Ubiquinone and other terpenoid-quinone biosynthesis; Oxidative phosphorylation; Arginine biosynthesis; Purine metabolism; Pyrimidine metabolism; Alanine, aspartate and glutamate metabolism; Glycine, serine and threonine metabolism; Monobactam biosynthesis; Cysteine and methionine metabolism; Valine, leucine and isoleucine degradation; Valine, leucine and isoleucine biosynthesis; Lysine biosynthesis; Lysine degradation; Penicillin and cephalosporin biosynthesis; Arginine and proline metabolism; Carbapenem biosynthesis; Prodigiosin biosynthesis; Histidine metabolism; Tyrosine metabolism; Phenylalanine metabolism; Chlorocyclohexane and chlorobenzene degradation; Benzoate degradation; Fluorobenzoate degradation; Tryptophan metabolism; Phenylalanine, tyrosine and tryptophan biosynthesis; Novobiocin biosynthesis; beta-Alanine metabolism; Taurine and hypotaurine metabolism; Selenocompound metabolism; Cyanoamino acid metabolism; D-Amino acid metabolism; Glutathione metabolism; Starch and sucrose metabolism; Other glycan degradation; Amino sugar and nucleotide sugar metabolism; Streptomycin biosynthesis; Polyketide sugar unit biosynthesis; Acarbose and validamycin biosynthesis; Lipopolysaccharide biosynthesis; O-Antigen nucleotide sugar biosynthesis; O-Antigen repeat unit biosynthesis; Exopolysaccharide biosynthesis; Peptidoglycan biosynthesis; Teichoic acid biosynthesis; Glycerolipid metabolism; Inositol phosphate metabolism; Glycerophospholipid metabolism; Ether lipid metabolism; Linoleic acid metabolism; alpha-Linolenic acid metabolism; Sphingolipid metabolism; Pyruvate metabolism; Toluene degradation; Glyoxylate and dicarboxylate metabolism; Propanoate metabolism; Styrene degradation; Butanoate metabolism; C5-Branched dibasic acid metabolism; One carbon pool by folate; Methane metabolism; Carbon fixation by Calvin cycle; Other carbon fixation pathways; Thiamine metabolism; Riboflavin metabolism; Vitamin B6 metabolism; Nicotinate and nicotinamide metabolism; Pantothenate and CoA biosynthesis; Biotin metabolism; Lipoic acid metabolism; Folate biosynthesis; Porphyrin metabolism; Terpenoid backbone biosynthesis; Carotenoid biosynthesis; Pinene, camphor and geraniol degradation; Nitrogen metabolism; Sulfur metabolism; Degradation of flavonoids; Biosynthesis of various antibiotics; Biosynthesis of various plant secondary metabolites; Biosynthesis of unsaturated fatty acids
